Naphthalene degradation - Variovorax sp. PAMC 28711
KEGG pathway vaa00626
Organism: Variovorax sp. PAMC 28711 (Prokaryotes > Bacteria > Betaproteobacteria > Variovorax)
Derived from the reference map by orthology, which does not show that the pathway is active here.
Class: Metabolism > Xenobiotics biodegradation and metabolism

Reactions
  1-Hydroxymethylnaphthalene => 1-Naphthaldehyde. 1-Hydroxymethylnaphthalene + NAD+ <=> 1-Naphthaldehyde + NADH + H+ (R06917, EC 1.1.1.1). Catalysed by S-(hydroxymethyl)glutathione dehydrogenase / alcohol dehydrogenase: AX767_16280; alcohol dehydrogenase, propanol-preferring: AX767_03815, AX767_03835.
  (2-Naphthyl)methanol => 2-Naphthaldehyde. (2-Naphthyl)methanol + NAD+ <=> 2-Naphthaldehyde + NADH + H+ (R06927, EC 1.1.1.1). Catalysed by S-(hydroxymethyl)glutathione dehydrogenase / alcohol dehydrogenase: AX767_16280; alcohol dehydrogenase, propanol-preferring: AX767_03815, AX767_03835.
